pinoresinol degradation in an organism or community that the file does not name
Subsystem of Rectum.out.p_ctg.gfa.seq.fa.len.circular.fa.143 (ParkinsonLab/ChickenGIT_modeling), a genome-scale metabolic model of an organism or community that the file does not name. It holds 5 reactions and 1 gene.

reaction | equation | compartment | EC | gene rule | PMID
rxn02141_c0: 3-oxoadipate:NAD+ oxidoreductase | H+ + NADH + Maleylacetate → NAD + 3-Oxoadipate | cytosol | 1.3.1.32 | Rectum_out_p_ctg_gfa_seq_fa_len_circular_806225_804798 | -
rxn02142_c0: 3-oxoadipate:NADP+ oxidoreductase | H+ + NADPH + Maleylacetate → NADP + 3-Oxoadipate | cytosol | 1.3.1.32 | Rectum_out_p_ctg_gfa_seq_fa_len_circular_806225_804798 | -
rxn03969_c0: vanillin:NAD oxidoreductase | H2O + NAD + Vanillin → 2 H+ + NADH + Vanillate | cytosol | 1.2.1.67 | Rectum_out_p_ctg_gfa_seq_fa_len_circular_806225_804798 | -
rxn12681_c0: Vanillin: NAD oxidoreductase (34dhbald) | H2O + NAD + Protocatechualdehyde ⇌ H+ + NADH + Protocatechuate | cytosol | 1.2.1.67 | Rectum_out_p_ctg_gfa_seq_fa_len_circular_806225_804798 | -
rxn16086_c0: maleylacetate reductase | H+ + NADH + 5-Methylmaleylacetate → NAD + 2-Methyl-3-oxoadipate | cytosol | 1.3.1.32 | Rectum_out_p_ctg_gfa_seq_fa_len_circular_806225_804798 | -